One subsystem of BiGGr 562_45705, a genome-scale metabolic model of Escherichia coli (genome 562.45705): 8 reactions and 11 genes.
The model file names no subsystems; reactions are grouped by the subsystem or pathway that their identifiers have in BiGG, VMH, KEGG or MetaCyc, so a group may be only a fragment of its pathway.

1. Isocitrate lyase, EC 4.1.3.1
   isocitrate(3-) -> glyoxylate + succinate(2-)  (cytosol)
   Genes: OOMANIEK_00811

2. malate synthase, EC 2.3.3.9
   acetyl-CoA(4-) + glyoxylate + H2O -> coenzyme A(4-) + hydron + (S)-malate(2-)  (cytosol)
   Genes: OOMANIEK_00810 or OOMANIEK_05043
   Rhea 18181

3. malic enzyme (NAD), EC 1.1.1.38, 1.1.1.39
   (S)-malate(2-) + NAD(1-) -> CO2 + NADH(2-) + pyruvate  (cytosol)
   Genes: OOMANIEK_03190
   Rhea 12653

4. malic enzyme (NADP), EC 1.1.1.40
   (S)-malate(2-) + NADP(3-) -> CO2 + NADPH(4-) + pyruvate  (cytosol)
   Genes: OOMANIEK_04500
   Rhea 18253

5. inorganic triphosphatase, EC 3.6.1.25
   H2O + triphosphate(4-) -> hydron + phosphate + diphosphate(3-)  (cytosol)
   Genes: OOMANIEK_04547 or OOMANIEK_04780 or OOMANIEK_05122
   Rhea 14157

6. inorganic diphosphatase
   H2O + diphosphate(3-) -> hydron + 2 phosphate  (cytosol)
   Genes: OOMANIEK_04780 or OOMANIEK_04547 or OOMANIEK_01101
   Rhea 24576

7. phosphoenolpyruvate carboxykinase, EC 4.1.1.49
   ATP(4-) + oxaloacetate(2-) -> ADP(3-) + CO2 + phosphonatoenolpyruvate  (cytosol)
   Genes: OOMANIEK_00158
   Rhea 18617

8. phosphoenolpyruvate carboxylase, EC 4.1.1.31
   CO2 + H2O + phosphonatoenolpyruvate -> hydron + oxaloacetate(2-) + phosphate  (cytosol)
   Genes: OOMANIEK_00752

Subsystem: Anaplerotic Reactions